One subsystem of 585528.11 (emmamglass/Gardnerella_Pangenome), a genome-scale metabolic model of Gardnerella vaginalis ATCC 14018 = JCM 11026: 6 reactions and 12 genes.
The model file names no subsystems; reactions are grouped by the subsystem or pathway that their identifiers have in BiGG, VMH, KEGG or MetaCyc, so a group may be only a fragment of its pathway.
The model names genes by KEGG entries, such as mip:AXH82_11075. These are probably homologs, not this organism's own genes.

- D-Glucose + ATP <=> D-glucose-6-phosphate + ADP + H+ in the cytosol. Hexokinase (EC 2.7.1.1, 2.7.1.2), encoded by mip:AXH82_11075 or cth:Cthe_0390 or gvg:HMPREF0421_20174 or atm:ANT_08960 or pmo:Pmob_0855 or gvg:HMPREF0421_20897 or tto:Thethe_01622.
- 6-O-phosphonato-alpha-D-glucopyranose => Inositol 3-phosphate in the cytosol. 1D-myo-inositol-3-phosphate lyase (isomerizing) (EC 5.5.1.4), encoded by gvg:HMPREF0421_20264.
- Inositol 3-phosphate + H2O => Phosphate + L-Inositol in the cytosol. Myo-Inositol-1(Or 4)-Monophosphatase (EC 3.1.3.25), encoded by gvg:HMPREF0421_20796.
- Glucose-1-phosphate + TTP <=> PPi + dTDPglucose in the cytosol. Dttp:Alpha-D-Glucose-1-Phosphate Thymidylyltransferase (EC 2.7.7.24), encoded by gvg:HMPREF0421_20399.
- dTDPglucose => H2O + dTDP-4-oxo-6-deoxy-D-glucose in the cytosol. Dtdp-Glucose 4,6-Dehydratase (EC 4.2.1.46), encoded by gvg:HMPREF0421_20401.
- dTDP-4-oxo-6-deoxy-D-glucose <=> dTDP-4-oxo-L-rhamnose in the cytosol. dTDP-4-dehydro-6-deoxy-D-glucose 3,5-epimerase (EC 5.1.3.13), encoded by mhos:CXR34_13810.

Subsystem: Streptomycin biosynthesis